Thiamine metabolism in Cutibacterium acnes HL060PA1
Subsystem of AGORA2 Cutibacterium acnes HL060PA1, a genome-scale metabolic model of Cutibacterium acnes HL060PA1, version 2.01. It holds 12 reactions and 17 genes.

reaction | equation | compartment | EC | gene rule | PMID
4-amino-5-hydroxymethyl-2-methylpyrimidine synthetase | 5-amino-1-(5-phospho-D-ribosyl)imidazole + Water => 4-Amino-5-hydroxymethyl-2-methylpyrimidine + glycolaldehyde + 0.5 O2 + hydrogenphosphate | cytosol | - | - | -
hydroxymethylpyrimidine kinase (ATP) | 4-Amino-5-hydroxymethyl-2-methylpyrimidine + ATP => 4-Amino-2-methyl-5-phosphomethylpyrimidine + ADP + proton | cytosol | 2.7.1.49 | HMPREF9582_RS0110950 | -
phosphomethylpyrimidine kinase | 4-Amino-2-methyl-5-phosphomethylpyrimidine + ATP => 2-Methyl-4-amino-5-hydroxymethylpyrimidine diphosphate + ADP | cytosol | 2.7.4.7 | HMPREF9582_RS0110950 | -
thiamine-phosphate diphosphorylase | 2-Methyl-4-amino-5-hydroxymethylpyrimidine diphosphate + 4-Methyl-5-(2-phosphoethyl)-thiazole + proton => Diphosphate + Thiamin monophosphate | cytosol | 2.5.1.3 | HMPREF9582_RS07405 or HMPREF9582_RS02470 | -
Thiamin Phosphatase | Water + Thiamin monophosphate => hydrogenphosphate + Thiamin | cytosol | 3.1.3.1, 3.1.3.100, 3.1.3.2 | WP_023269140.1 | -
thiamine kinase | ATP + Thiamin => ADP + proton + Thiamin monophosphate | cytosol | 2.7.1.89 | WP_002521218.1 | -
thiamine-phosphate kinase | ATP + Thiamin monophosphate => ADP + Thiamine diphosphate | cytosol | 2.7.4.16 | WP_002513334.1 or HMPREF9582_RS00205 | -
thiaminase | Water + Thiamin => 4-Amino-5-hydroxymethyl-2-methylpyrimidine + 4-Methyl-5-(2-hydroxyethyl)-thiazole + proton | cytosol | 3.5.99.2 | WP_002513215.1 or HMPREF9582_RS05685 | -
hydroxyethylthiazole kinase | 4-Methyl-5-(2-hydroxyethyl)-thiazole + ATP => 4-Methyl-5-(2-phosphoethyl)-thiazole + ADP + proton | cytosol | 2.7.1.50 | HMPREF9582_RS02475 or WP_023269150.1 | -
Glycine oxidase | Glycine + O2 => Hydrogen peroxide + Iminoglycine | cytosol | 1.4.3.19 | WP_075260128.1 or HMPREF9582_RS05445 | -
Glycine oxidase | Glycine + Water + O2 => glyoxylate + Hydrogen peroxide + Ammonium | cytosol | 1.4.3.19, 1.4.3.3 | HMPREF9582_RS05445 or WP_075260128.1 | -
thiazole phosphate synthesis | ATP + L-cysteine + 1-deoxy-D-xylulose 5-phosphate + L-tyrosine => 4-Hydroxy-benzyl alcohol + 4-Methyl-5-(2-phosphoethyl)-thiazole + L-alanine + AMP + Carbon dioxide + Water + proton + Diphosphate | cytosol | - | HMPREF9582_RS05460 and unknown genes and (WP_002521384.1 or HMPREF9582_RS01360) and HMPREF9582_RS05455 and unknown gene | -